Lysine degradation in Streptococcus uberis
Subsystem of 1349.244 (emmamglass/Bacterial_Pathogens_GENRE_Database), a genome-scale metabolic model of Streptococcus uberis. It holds 3 reactions and 5 genes.
The model file names no subsystems; reactions are grouped by the subsystem or pathway that their identifiers have in BiGG, VMH, KEGG or MetaCyc, so a group may be only a fragment of its pathway.
Identifiers like sub:SUB1058 are KEGG genes, often of other species, which seem to stand in for this genome's matching genes.

reaction | equation | compartment | EC | gene rule | PMID
glutarate-semialdehyde:NAD+ oxidoreductase | 5-Oxopentanoate + H2O + NAD <-> Glutarate + NADH + 2 H+ | cytosol | 1.2.1.20 | sub:SUB1058 | -
Butanoyl-CoA:acetoacetate CoA-transferase | Butyryl-CoA + Acetoacetate <-> Butyrate + Acetoacetyl-CoA | cytosol | 2.8.3.9 | sub:SUB1396 or sub:SUB1395 | -
Glutaryl-CoA:(acceptor) 2,3-oxidoreductase (decarboxylating) | Glutaryl-CoA + A <-> CO2 + Crotonyl-CoA + AH2 | cytosol | 1.3.99.7 | sub:SUB1805 or stk:STP_1027 | -

Genes: sub:SUB1058, sub:SUB1396, sub:SUB1395, sub:SUB1805, stk:STP_1027